One subsystem of AGORA2 Salmonella enterica subsp enterica serovar Enteritidis str SE15 1, a genome-scale metabolic model of Salmonella enterica subsp enterica serovar Enteritidis str SE15 1, version 2.01: 19 reactions and 18 genes.

- Glyceraldehyde 3-phosphate + proton + Pyruvate -> Carbon dioxide + 1-deoxy-D-xylulose 5-phosphate in the cytosol. 1-deoxy-D-xylulose 5-phosphate synthase (EC 4.1.3.37), encoded by 925126.3.2448.peg.
- 1-deoxy-D-xylulose 5-phosphate + proton + Nicotinamide adenine dinucleotide phosphate - reduced <-> 2-C-methyl-D-erythritol 4-phosphate + Nicotinamide adenine dinucleotide phosphate in the cytosol. 1-deoxy-D-xylulose reductoisomerase, reversible (EC 1.1.1.267), encoded by SEEE151_RS30655 or WP_000811903.1.
- 2-C-methyl-D-erythritol 4-phosphate + CTP + proton -> 4-(cytidine 5-diphospho)-2-C-methyl-D-erythritol + Diphosphate in the cytosol. 2-C-methyl-D-erythritol 4-phosphate cytidylyltransferase (EC 2.7.7.60), encoded by WP_000741653.1 or SEEE151_RS28705.
- 4-(cytidine 5-diphospho)-2-C-methyl-D-erythritol + ATP -> 2-phospho-4-(cytidine 5-diphospho)-2-C-methyl-D-erythritol + ADP + proton in the cytosol. 4-(cytidine 5-diphospho)-2-C-methyl-D-erythritol kinase (EC 2.7.1.148), encoded by SEEE151_RS39665.
- 2-phospho-4-(cytidine 5-diphospho)-2-C-methyl-D-erythritol -> 2-C-methyl-D-erythritol 2,4-cyclodiphosphate + CMP in the cytosol. 2-C-methyl-D-erythritol 2,4-cyclodiphosphate synthase (EC 4.6.1.12), encoded by SEEE151_RS28700 or WP_001219253.1.
- 2-C-methyl-D-erythritol 2,4-cyclodiphosphate + Nicotinamide adenine dinucleotide - reduced -> 1-hydroxy-2-methyl-2-(E)-butenyl 4-diphosphate + Water + Nicotinamide adenine dinucleotide in the cytosol. 2C-methyl-D-erythritol 2,4 cyclodiphosphate dehydratase (EC 1.17.7.1), encoded by SEEE151_RS33110.
- 1-hydroxy-2-methyl-2-(E)-butenyl 4-diphosphate + proton + Nicotinamide adenine dinucleotide - reduced -> Dimethylallyl diphosphate + Water + Nicotinamide adenine dinucleotide in the cytosol. 1-hydroxy-2-methyl-2-(E)-butenyl 4-diphosphate reductase (dmpp) (EC 1.17.1.2), encoded by SEEE151_RS34620 or WP_001166428.1.
- Aspulvinone E + 2 Dimethylallyl diphosphate <-> Aspulvinone H + 2 Diphosphate in the cytosol. Dimethylallyl-diphosphate:aspulvinone-E dimethylallyltransferase, encoded by SEEE151_RS44435.
- 1-hydroxy-2-methyl-2-(E)-butenyl 4-diphosphate + proton + Nicotinamide adenine dinucleotide phosphate - reduced <-> Dimethylallyl diphosphate + Water + Nicotinamide adenine dinucleotide phosphate in the cytosol. 4-hydroxy-3-methylbut-2-enyl diphosphate reductase (NADP), reversible (EC 1.17.1.2), encoded by SEEE151_RS34620 or WP_001166428.1.
- Dimethylallyl diphosphate + Leachianone G <-> Diphosphate + Sophoraflavanone G in the cytosol. dimethylallyl-diphosphate:leachianone-G 2-dimethylallyltransferase, encoded by SEEE151_RS45025.
- Dimethylallyl diphosphate + Naringenin <-> Flavaprenin + Diphosphate in the cytosol. dimethylallyl-diphosphate:naringenin 8-dimethylallyltransferase, encoded by WP_000139637.1 or SEEE151_RS27560.
- 1-hydroxy-2-methyl-2-(E)-butenyl 4-diphosphate + proton + Nicotinamide adenine dinucleotide - reduced -> Water + Isopentenyl diphosphate + Nicotinamide adenine dinucleotide in the cytosol. 1-hydroxy-2-methyl-2-(E)-butenyl 4-diphosphate reductase (ipdp) (EC 1.17.1.2), encoded by SEEE151_RS34620 or WP_001166428.1.
- 2-trans,6-trans,10-trans-geranylgeranyl diphosphate(3-) + Isopentenyl diphosphate -> all-trans-Pentaprenyl diphosphate + Diphosphate in the cytosol. geranylgeranyltranstransferase (EC 2.5.1.81), encoded by SEEE151_RS26405 or WP_001047354.1.
- Isopentenyl diphosphate + all-trans-Pentaprenyl diphosphate -> all-trans-Hexaprenyl diphosphate + Diphosphate in the cytosol. trans-pentaprenyltranstransferase (EC 2.5.1.90), encoded by SEEE151_RS26405 or WP_001047354.1.
- all-trans-Hexaprenyl diphosphate + Isopentenyl diphosphate -> all-trans-Heptaprenyl diphosphate + Diphosphate in the cytosol. trans-hexaprenyltranstransferase (EC 2.5.1.30), encoded by WP_001047354.1 or SEEE151_RS26405.
- all-trans-Heptaprenyl diphosphate + Isopentenyl diphosphate -> all-trans-Octaprenyl diphosphate + Diphosphate in the cytosol. all-trans-Heptaprenyltransferase (EC 2.5.1.90), encoded by WP_001047354.1 or SEEE151_RS26405.
- 1-hydroxy-2-methyl-2-(E)-butenyl 4-diphosphate + proton + Nicotinamide adenine dinucleotide phosphate - reduced -> Water + Isopentenyl diphosphate + Nicotinamide adenine dinucleotide phosphate in the cytosol. isopentenyl-diphosphateNAD(P)+ oxidoreductase (EC 1.17.1.2), encoded by WP_001166428.1 or SEEE151_RS34620.
- Water + O2 + Prenyl-L-cysteine -> L-cysteine + Hydrogen peroxide + Prenal in the cytosol. S-prenyl-L-cysteine:oxygen oxidoreductase, encoded by WP_000051467.1.
- 4-hydroxybenzoate + all-trans-Nonaprenyl diphosphate; solanesyl diphosphate <-> Nonaprenyl-4-hydroxybenzoate + Diphosphate in the cytosol. solanesyl-diphosphate:4-hydroxybenzoate nonaprenyltransferase, encoded by SEEE151_RS44435.

Genes: SEEE151_RS39665, SEEE151_RS44435, SEEE151_RS34620, WP_001166428.1, SEEE151_RS30655, WP_000811903.1, 925126.3.2448.peg, SEEE151_RS26405, WP_001047354.1, SEEE151_RS45025, SEEE151_RS33110, SEEE151_RS28700, WP_001219253.1, WP_000741653.1, SEEE151_RS28705, WP_000139637.1, SEEE151_RS27560, WP_000051467.1

Subsystem: Terpenoid backbone biosynthesis